Glyoxylate Metabolism in Escherichia coli (genome 562.58215)
Subsystem of BiGGr 562_58215, a genome-scale metabolic model of Escherichia coli (genome 562.58215). It holds 5 reactions and 4 genes.
The model file names no subsystems; reactions are grouped by the subsystem or pathway that their identifiers have in BiGG, VMH, KEGG or MetaCyc, so a group may be only a fragment of its pathway.

reaction | equation | compartment | EC | gene rule | PMID
GLYCK: glycerate kinase | ATP(4-) + D-glycerate -> 3-phosphonato-D-glycerate(3-) + ADP(3-) + hydron | cytosol | 2.7.1.31 | MILNIBAC_01656 | -
GLXCL: glyoxalate carboligase | 2 glyoxylate + hydron -> 2-hydroxy-3-oxopropanoate + CO2 | cytosol | 4.1.1.47 | MILNIBAC_01662 | -
GLYCLTDx: Glycolate dehydrogenase (NAD) | glyoxylate + hydron + NADH(2-) -> glycolate + NAD(1-) | cytosol | 1.1.1.26, 1.1.1.29, 1.1.1.79 | MILNIBAC_02990 or MILNIBAC_01159 | -
GLYCLTDy: Glycolate dehydrogenase (NADP) | glyoxylate + hydron + NADPH(4-) -> glycolate + NADP(3-) | cytosol | 1.1.1.79 | MILNIBAC_01159 or MILNIBAC_02990 | -
DHGLYH: Dehydroglycine Hydratase | dehydroglycinate + H2O + hydron -> glyoxylate + ammonium | cytosol | - | none (spontaneous) | -